One subsystem of AGORA 1.03 Citrobacter freundii ATCC 8090 = MTCC 1658, a genome-scale metabolic model of Citrobacter freundii ATCC 8090 = MTCC 1658: 39 reactions and 53 genes.

1. 1-Pyrroline-4-hydroxy-2-carboxylate aminohydrolase (decyclizing)
   1-Pyrroline-4-hydroxy-2-carboxylate + H2O + H+ ⇌ 2,5-Dioxopentanoate + Ammonium  (cytosol)
   Genes: g.23271.CDS.547

2. 5-deoxyadenosine nuclosidase
   5-Deoxyadenosine + H2O → 5-deoxyribose + Adenine  (cytosol)

3. Trans-aconitate methyltransferase, EC 2.1.1.144
   trans-Aconitate + S-Adenosyl-L-methionine → E-3-carboxy-2-pentenedioate 6-methyl ester + S-Adenosyl-L-homocysteine  (cytosol)
   Genes: g.23271.CDS.411

4. acetylornithine transaminase, EC 2.6.1.11
   N(2)-acetyl-L-ornithine + 2-Oxoglutarate ⇌ 2-acetamido-5-oxopentanoate + L-glutamate(1-)  (cytosol)
   Genes: 1006003.3.peg.1745

5. glutamate 5-kinase, EC 2.7.2.11
   ATP + L-glutamate(1-) → ADP + L-Glutamate 5-phosphate  (cytosol)
   Genes: 1006003.3.peg.2288

6. Glutamate-5-semialdehyde dehydrogenase, reversible
   L-Glutamate 5-phosphate + H+ + NADPH ⇌ L-Glutamate 5-semialdehyde + NADP+ + phosphate  (cytosol)
   Genes: 1006003.3.peg.2287

7. ornithine transacetylase, EC 2.3.1.35
   N(2)-acetyl-L-ornithine + L-glutamate(1-) ⇌ N-acetyl-L-glutamate(2-) + Ornithine  (cytosol)
   Genes: 1006003.3.peg.2957 or 1006003.3.peg.3519

8. acetylglutamate kinase, EC 2.7.2.8
   N-acetyl-L-glutamate(2-) + ATP → N-acetyl-L-gamma-glutamyl phosphate(3-) + ADP  (cytosol)
   Genes: 1006003.3.peg.3521

9. putative succinylornthine synthesis (hypothetical reaction)
   Ornithine + Succinate → H2O + N2-Succinyl-L-ornithine  (cytosol)

10. Succinylornithine transaminase, EC 2.6.1.81
   2-Oxoglutarate + N2-Succinyl-L-ornithine → L-glutamate(1-) + N2-Succinyl-L-glutamate 5-semialdehyde  (cytosol)
   Genes: g.23271.CDS.3122

11. Succinylglutamic semialdehyde dehydrogenase, EC 1.2.1.71
   H2O + NAD+ + N2-Succinyl-L-glutamate 5-semialdehyde → 2 H+ + NADH + N2-Succinyl-L-glutamate  (cytosol)
   Genes: g.23271.CDS.3540

12. Succinylglutamate desuccinylase, EC 3.5.1.96
   H2O + N2-Succinyl-L-glutamate → L-glutamate(1-) + Succinate  (cytosol)
   Genes: ((g.23271.CDS.3397)) or ((g.23271.CDS.3397))

13. N-succinyl-L-ornithine transcarbamylase
   Carbamoyl phosphate + N2-Succinyl-L-ornithine → phosphate + N-succinyl-L-citrulline  (cytosol)

14. N-succinyl-L-citrulline desuccinylase (spontaneous)
   H2O + N-succinyl-L-citrulline → L-citrulline + H+ + Succinate  (cytosol)

15. Adenosylmethionine decarboxylase
   S-Adenosyl-L-methionine + H+ ⇌ S-Adenosylmethioninamine + CO2  (cytosol)

16. allophanate hydrolase, EC 3.5.1.54
   Allophanate + H2O + 3 H+ → 2 CO2 + 2 Ammonium  (cytosol)
   Genes: (g.23271.CDS.828) and (g.23271.CDS.758)

17. Arginine deiminase
   L-argininium(1+) + H2O → L-citrulline + Ammonium  (cytosol)
   Genes: ((g.23271.CDS.2688)) or ((g.23271.CDS.2688))

18. arginine decarboxylase, EC 4.1.1.19
   L-argininium(1+) + H+ → agmatinium(2+) + CO2  (cytosol)
   Genes: ((g.23271.CDS.3949)) or ((g.23271.CDS.1569))

19. Agmantine deiminase
   agmatinium(2+) + H2O → N-Carbamoylputrescine + Ammonium  (cytosol)
   Genes: g.23271.CDS.2656

20. agmatinase, EC 3.5.3.11
   agmatinium(2+) + H2O → Putrescine + Urea  (cytosol)
   Genes: g.23271.CDS.1424

21. Putrescine Transaminase, EC 2.6.1.29, 2.6.1.82
   2-Oxoglutarate + Putrescine → 4-Aminobutanal + L-glutamate(1-)  (cytosol)
   Genes: g.23271.CDS.4590

22. urease, EC 3.5.1.5
   H2O + 2 H+ + Urea → CO2 + 2 Ammonium  (cytosol)
   Genes: ((g.23271.CDS.1501) and (g.23271.CDS.1352) and (g.23271.CDS.1079)) or ((g.23271.CDS.1111) and (g.23271.CDS.1495) and (g.23271.CDS.1833) and (g.23271.CDS.1228))

23. Arginine succinyltransferase, EC 2.3.1.109
   L-argininium(1+) + Succinyl-CoA → CoA + H+ + N2-Succinyl-L-arginine  (cytosol)
   Genes: g.23271.CDS.3669

24. Succinylarginine dihydrolase, EC 3.5.3.23
   2 H2O + 2 H+ + N2-Succinyl-L-arginine → CO2 + 2 Ammonium + N2-Succinyl-L-ornithine  (cytosol)
   Genes: ((g.23271.CDS.3470)) or ((g.23271.CDS.2688))

25. Carbamate kinase, EC 2.7.2.2
   ATP + CO2 + Ammonium ⇌ ADP + Carbamoyl phosphate + 2 H+  (cytosol)
   Genes: g.23271.CDS.827 or g.23271.CDS.3714 or g.23271.CDS.2527

26. N-acetylornithine carbamoyltransferase
   N(2)-acetyl-L-ornithine + Carbamoyl phosphate → N-Acetyl-L-citrulline + phosphate  (cytosol)
   Genes: 1006003.3.peg.2868 or 1006003.3.peg.2872

27. L-Erythro-4-Hydroxyglutamate:2-Oxoglutarate Aminotransferase, EC 2.6.1.23
   2-Oxoglutarate + erythro-4-hydroxy-L-glutamate(1-) → 4-hydroxy-2-oxoglutarate(2-) + L-glutamate(1-)  (cytosol)
   Genes: g.23271.CDS.3359 or g.23271.CDS.175 or g.23271.CDS.1377 or g.23271.CDS.152 or g.23271.CDS.2896 or g.23271.CDS.2903 or g.23271.CDS.557 or g.23271.CDS.2514

28. 2-dehydro-3-deoxy-phosphogluconate aldolase, EC 4.1.3.16, 4.1.3.42
   4-hydroxy-2-oxoglutarate(2-) ⇌ glyoxylate + pyruvate  (cytosol)
   Genes: ((g.23271.CDS.4517 or g.23271.CDS.3488) and (g.23271.CDS.4517)) or ((g.23271.CDS.4517 or g.23271.CDS.3488))

29. gamma-glutamyl-gamma aminobutyric acid dehydrogenase, EC 1.2.1.-
   gamma-glutamyl-gamma-butyraldehyde + H2O + NADP+ ⇌ gamma-glutamyl-gamma aminobutyric acid + 2 H+ + NADPH  (cytosol)
   Genes: ((g.23271.CDS.2298)) or ((g.23271.CDS.2309 or g.23271.CDS.1071))

30. Gamma-glutamyl-gamma aminobutyric acid dehydrogenase, NAD
   gamma-glutamyl-gamma-butyraldehyde + H2O + NAD+ ⇌ gamma-glutamyl-gamma aminobutyric acid + 2 H+ + NADH  (cytosol)
   Genes: ((g.23271.CDS.2298)) or ((g.23271.CDS.2309 or g.23271.CDS.1071))

31. methylthioadenosine nucleosidase, EC 3.2.2.16, 3.2.2.9
   5-Methylthioadenosine + H2O → 5-Methylthio-D-ribose + Adenine  (cytosol)
   Genes: (g.23271.CDS.1712) and (g.23271.CDS.1712)

32. L-ProlineNADP+ 5-oxidoreductase
   NADP+ + L-proline ⇌ 1-Pyrroline-5-carboxylate + 2 H+ + NADPH  (cytosol)
   Genes: 1006003.3.peg.415

33. L-ProlineNAD+ 5-Oxidoreductase, EC 1.5.1.2, 1.5.99.8
   NAD+ + L-proline → 1-Pyrroline-5-carboxylate + 2 H+ + NADH  (cytosol)
   Genes: g.23271.CDS.616

34. Proline Dehydrogenase, EC 1.5.-.-, 1.5.99.8
   FAD + L-proline → 1-Pyrroline-5-carboxylate + FADH2 + H+  (cytosol)
   Genes: g.23271.CDS.29

35. Proline dehydrogenase (trans-4-Hydroxy-L-proline)
   trans-4-hydroxy-L-proline + FAD ⇌ L-1-Pyrroline-3-hydroxy-5-carboxylate + FADH2 + H+  (cytosol)
   Genes: g.23271.CDS.29

36. Glutathionylspermidine amidase, EC 3.5.1.-, 3.5.1.78
   Glutathionylspermidine + H2O → Reduced glutathione + Spermidine  (cytosol)
   Genes: ((g.23271.CDS.1398)) or ((g.23271.CDS.2271))

37. Glutathionylspermidine synthetase, EC 6.3.1.8, 6.3.1.9
   ATP + Reduced glutathione + Spermidine → ADP + Glutathionylspermidine + H+ + phosphate  (cytosol)
   Genes: g.23271.CDS.1398

38. Spermidine acetyltransferase, EC 2.3.1.57
   Acetyl-CoA + Spermidine → N(1)-acetylspermidinium(2+) + CoA + H+  (cytosol)
   Genes: g.23271.CDS.80

39. Spermidine acetyltransferase (N8), EC 2.3.1.57, 2.6.1.29
   Acetyl-CoA + Spermidine → CoA + H+ + N(8)-acetylspermidinium(2+)  (cytosol)
   Genes: g.23271.CDS.80

Genes: g.23271.CDS.547, 1006003.3.peg.3521, 1006003.3.peg.2868, 1006003.3.peg.2872, g.23271.CDS.411, 1006003.3.peg.1745, g.23271.CDS.2656, g.23271.CDS.1424, g.23271.CDS.828, g.23271.CDS.758, g.23271.CDS.2688, g.23271.CDS.3949, g.23271.CDS.1569, g.23271.CDS.3669, g.23271.CDS.827, g.23271.CDS.3714, g.23271.CDS.2527, g.23271.CDS.4517, g.23271.CDS.3488, g.23271.CDS.3359, g.23271.CDS.175, g.23271.CDS.1377, g.23271.CDS.152, g.23271.CDS.2896, g.23271.CDS.2903, g.23271.CDS.557, g.23271.CDS.2514, 1006003.3.peg.2287, g.23271.CDS.2298, g.23271.CDS.2309, g.23271.CDS.1071, 1006003.3.peg.2288, g.23271.CDS.1398, g.23271.CDS.2271, g.23271.CDS.1712, 1006003.3.peg.2957, 1006003.3.peg.3519, 1006003.3.peg.415, g.23271.CDS.616, g.23271.CDS.29, g.23271.CDS.4590, g.23271.CDS.3470, g.23271.CDS.3397, g.23271.CDS.3540, g.23271.CDS.3122, g.23271.CDS.80, g.23271.CDS.1501, g.23271.CDS.1352, g.23271.CDS.1079, g.23271.CDS.1111, g.23271.CDS.1495, g.23271.CDS.1833, g.23271.CDS.1228

Subsystem: Arginine and proline metabolism